Histidine metabolism in Lactiplantibacillus plantarum
Subsystem of Lactobacillus plantarum strain ZS2058 (Tjmoutinho/Lactobacillus), a genome-scale metabolic model of Lactiplantibacillus plantarum. It holds 15 reactions and 15 genes.
The model file names no subsystems; reactions are grouped by the subsystem or pathway that their identifiers have in BiGG, VMH, KEGG or MetaCyc, so a group may be only a fragment of its pathway.

reaction | equation | compartment | EC | gene rule | PMID
rxn02320_c: 5-Amino-2-oxopentanoate:2-oxoglutarate aminotransferase | 2-Oxoglutarate + L-histidinol-phosphate <=> L-Glutamate + imidazole acetol-phosphate | cytosol | 2.6.1.9 | 1590_._153_._peg_._1422 | -
rxn01639_c: N-Formimino-L-glutamate formiminohydrolase | L-Glutamate + Formamide => H2O + N-Formimino-L-glutamate | cytosol | 3.5.3.8 | 1590_._153_._peg_._1558 | -
rxn01641_c: 5-Formiminotetrahydrofolate:L-glutamate N-formiminotransferase | L-Glutamate + 5-Formiminotetrahydrofolate <=> Tetrahydrofolate + N-Formimino-L-glutamate | cytosol | 2.1.2.5 | 1590_._153_._peg_._621 | -
rxn00789_c: 1-(5-phospho-D-ribosyl)-ATP:diphosphate phospho-alpha-D-ribosyl-transferase | ATP + PRPP => PPi + H+ + Phosphoribosyl-ATP | cytosol | 2.4.2.17 | 1590_._153_._peg_._1431 | -
rxn02834_c: Phosphoribosyl-ATP pyrophosphohydrolase | H2O + Phosphoribosyl-ATP => PPi + 2 H+ + Phosphoribosyl-AMP | cytosol | 3.6.1.31 | 1590_._153_._peg_._1423 and 1590_._153_._peg_._1424 | -
rxn02835_c: 1-(5-phospho-D-ribosyl)-AMP 1,6-hydrolase | H2O + Phosphoribosyl-AMP <=> phosphoribosylformiminoaicar-phosphate | cytosol | 3.5.4.19 | 1590_._153_._peg_._1423 and 1590_._153_._peg_._1424 | -
rxn03175_c: N-(5'-Phospho-D-ribosylformimino)-5-amino-1- (5''-phospho-D-ribosyl)-4-imidazolecarboxamide ketol-isomerase | H+ + phosphoribosylformiminoaicar-phosphate <=> phosphoribulosylformimino-AICAR-phosphate | cytosol | 5.3.1.16 | 1590_._153_._peg_._1426 | -
rxn03135_c: Imidazole-glycerol-3-phosphate synthase | L-Glutamine + phosphoribulosylformimino-AICAR-phosphate => L-Glutamate + 2 H+ + D-erythro-imidazol-glycerol-phosphate + AICAR | cytosol | 2.4.2.-, 4.1.3.-, 4.3.2.10 | 1590_._153_._peg_._1425 | -
rxn02473_c: D-erythro-1-(Imidazol-4-yl)glycerol 3-phosphate hydro-lyase | D-erythro-imidazol-glycerol-phosphate => H2O + imidazole acetol-phosphate | cytosol | 4.2.1.19 | 1590_._153_._peg_._1428 or 1590_._153_._peg_._2592 | -
rxn02160_c: L-Histidinol-phosphate phosphohydrolase | H2O + L-histidinol-phosphate => Phosphate + L-Histidinol | cytosol | 3.1.3.15 | 1590_._153_._peg_._1432 | -
rxn02159_c: L-Histidinol:NAD+ oxidoreductase | NAD + L-Histidinol <=> NADH + H+ + L-Histidinal | cytosol | 1.1.1.23 | 1590_._153_._peg_._1429 or 1590_._153_._peg_._1429 | -
rxn00863_c: L-Histidinal:NAD+ oxidoreductase | H2O + NAD + L-Histidinal => NADH + 2 H+ + L-Histidine | cytosol | 1.1.1.23 | 1590_._153_._peg_._1429 or 1590_._153_._peg_._1429 | -
rxn02353_c: beta-Alanyl-N(pai)-methyl-L-histidine hydrolase | H2O + Anserine <=> beta-Alanine + 1-Methylhistidine | cytosol | 3.4.13.20, 3.4.13.5 | 1590_._153_._peg_._1186 | -
rxn00376_c: N-Formyl-L-aspartate amidohydrolase | H2O + N-Formyl-L-aspartate <=> L-Aspartate + Formate | cytosol | 3.5.1.15, 3.5.1.8 | 1590_._153_._peg_._1474 | -
rxn02853_c: Imidazole acetaldehyde:NAD+ oxidoreductase | H2O + NAD + Imidazole acetaldehyde => NADH + 2 H+ + 4-Imidazoleacetate | cytosol | 1.2.1.3 | 1590_._153_._peg_._2408 | -

Genes: 1590_._153_._peg_._1422, 1590_._153_._peg_._1431, 1590_._153_._peg_._1432, 1590_._153_._peg_._1429, 1590_._153_._peg_._1423, 1590_._153_._peg_._1424, 1590_._153_._peg_._1186, 1590_._153_._peg_._1426, 1590_._153_._peg_._1474, 1590_._153_._peg_._1425, 1590_._153_._peg_._2408, 1590_._153_._peg_._1558, 1590_._153_._peg_._1428, 1590_._153_._peg_._2592, 1590_._153_._peg_._621